Reactions with no subsystem in Limosilactobacillus mucosae
Subsystem of Limosilactobacillus_mucosae_MAG_01__testmultiplegenomes.RAST.fbamodel (TheMEMOLab/SalmonMicrobialGenomeAtlas_SMGA), a genome-scale metabolic model of Limosilactobacillus mucosae. It holds 120 reactions and 75 genes.

- L-Lactate + Ubiquinone-8 => Pyruvate + Ubiquinol-8 in the cytosol_0. lactate oxidation (EC 1.1.2.3), encoded by Limosilactobacillus_mucosae_MAG_01__testmultiplegenomes.RAST.CDS.504 or Limosilactobacillus_mucosae_MAG_01__testmultiplegenomes.RAST.CDS.159.
- D-glucose-6-phosphate <=> D-fructose-6-phosphate in the cytosol_0. D glucose 6 phosphate aldose ketose isomerase (EC 5.3.1.9), encoded by Limosilactobacillus_mucosae_MAG_01__testmultiplegenomes.RAST.CDS.577.
- 24 UDP-glucose + Palmitoyllipoteichoic acid (n=24), linked, unsubstituted <=> 24 UDP + Palmitoyllipoteichoic acid (n=24), linked, glucose substituted in the cytosol_0. palmitoyl-lipoteichoic acid synthesis (n=24), linked, glucose substituted (EC 2.4.1.52), encoded by Limosilactobacillus_mucosae_MAG_01__testmultiplegenomes.RAST.CDS.273.
- CoA + Myristoyl-ACP <=> Myristoyl-CoA + ACP in the cytosol_0. Acyl carrier protein acetyltransferase, encoded by Limosilactobacillus_mucosae_MAG_01__testmultiplegenomes.RAST.CDS.492.
- CoA + H+ + Octodecanoyl-ACP <=> strcoa + ACP in the cytosol_0. stearyl-ACP:[acyl-carrier-protein] transferase (EC 2.3.1.3), encoded by Limosilactobacillus_mucosae_MAG_01__testmultiplegenomes.RAST.CDS.492 or Limosilactobacillus_mucosae_MAG_01__testmultiplegenomes.RAST.CDS.200.
- ATP + ACP + hexadecenoate => PPi + AMP + 2 H+ + Hexadecenoyl-ACP in the cytosol_0. acyl-[acyl-carrier-protein] synthetase  (n-C16:1) (EC 6.2.1.20), encoded by Limosilactobacillus_mucosae_MAG_01__testmultiplegenomes.RAST.CDS.526 or Limosilactobacillus_mucosae_MAG_01__testmultiplegenomes.RAST.CDS.493.
- ATP + ddca + ACP => PPi + AMP + H+ + Dodecanoyl-ACP in the cytosol_0. laurate acyl carrier protein ligase (EC 6.2.1.20), encoded by Limosilactobacillus_mucosae_MAG_01__testmultiplegenomes.RAST.CDS.526 or Limosilactobacillus_mucosae_MAG_01__testmultiplegenomes.RAST.CDS.493.
- Glycerol-3-phosphate + Dodecanoyl-ACP => ACP + 1-dodecanoyl-sn-glycerol 3-phosphate in the cytosol_0. glycerol-3-phosphate acyltransferase (C12:0) (EC 2.3.1.15), encoded by Limosilactobacillus_mucosae_MAG_01__testmultiplegenomes.RAST.CDS.493 or Limosilactobacillus_mucosae_MAG_01__testmultiplegenomes.RAST.CDS.526.
- ATP + ACP + tetradecenoate => PPi + AMP + 2 H+ + Tetradecenoyl-ACP in the cytosol_0. acyl-[acyl-carrier-protein] synthetase  (n-C14:1) (EC 6.2.1.20), encoded by Limosilactobacillus_mucosae_MAG_01__testmultiplegenomes.RAST.CDS.526 or Limosilactobacillus_mucosae_MAG_01__testmultiplegenomes.RAST.CDS.493.
- 2 H+ + Glycerol-3-phosphate + Tetradecenoyl-ACP => ACP + 1-tetradec-7-enoyl-sn-glycerol 3-phosphate in the cytosol_0. glycerol-3-phosphate acyltransferase (C14:1) (EC 2.3.1.15), encoded by Limosilactobacillus_mucosae_MAG_01__testmultiplegenomes.RAST.CDS.493 or Limosilactobacillus_mucosae_MAG_01__testmultiplegenomes.RAST.CDS.526.
- 0.241799 L-Isoleucine + 0.375389 L-Leucine + 0.00280616 Siroheme + 0.00280616 Fe2+ + 0.00280616 BIOT + RNA transcription + 0.00280616 5-Methyltetrahydrofolate + 0.00280616 Cu2+ + 0.00280616 FAD + 0.00280616 GSH + 0.00280616 UDP-N-acetylglucosamine + 0.00280616 10-Formyltetrahydrofolate + 0.0311453 Phosphatidylglycerol dioctadecanoyl + 0.00280616 Co2+ + 0.427934 L-Alanine + 0.00280616 FMN + 0.184355 L-Proline + 0.135407 GTP + Protein biosynthesis + 0.00280616 ACP + 35.5403 H2O + 0.00280616 Tetrahydrofolate + 0.285438 L-Lysine + 0.00280616 Ubiquinone-8 + 0.0150599 dCTP + 0.0150599 dGTP + 0.0169824 TTP + 0.00280616 Putrescine + 0.00280616 Calomide + 0.00280616 Mg + 0.00280616 Sulfate + DNA replication + 0.120677 L-Tyrosine + 0.219088 L-Glutamate + 0.00280616 Riboflavin + 0.00280616 NAD + 0.50987 Glycine + 0.200831 L-Asparagine + 0.00280616 Mn2+ + 40.1102 ATP + 0.0250106 Peptidoglycan polymer (n subunits) + 0.00280616 2-Demethylmenaquinone 8 + 0.00280616 Zn2+ + 0.246697 L-Arginine + 0.0311453 phosphatidylethanolamine dioctadecanoyl + 0.00280616 Pyridoxal phosphate + 0.0169824 dATP + 0.00280616 Cl- + 0.0908319 UTP + 0.0841036 CTP + 0.211073 L-Threonine + 0.00280616 K+ + 0.0250106 Bactoprenyl diphosphate + 0.00280616 S-Adenosyl-L-methionine + 0.00280616 Heme + 0.0761465 L-Cysteine + 0.200831 L-Aspartate + 0.00280616 Spermidine + 0.0250106 core oligosaccharide lipid A + 0.00280616 CoA + 0.352233 L-Valine + 0.00280616 Ca2+ + 0.179456 L-Serine + 0.00280616 TPP + 0.0472019 L-Tryptophan + 0.00280616 NADP + 0.00280616 Menaquinone 8 + 0.00280616 fe3 + 0.154519 L-Phenylalanine + 0.0792636 L-Histidine + 0.127801 L-Methionine + 0.0311453 Stearoylcardiolipin (B. subtilis) + 0.219088 L-Glutamine => 40 ADP + 39.9972 Phosphate + 0.0250106 Peptidoglycan polymer (n-1 subunits) + Biomass + 0.00280616 Dimethylbenzimidazole + 0.00280616 apo-ACP + 0.00280616 Cobinamide + 0.484603 PPi + 40 H+ in the cytosol_0. GramNegativeBiomass auto biomass, no gene assigned.
- Undecaprenyl-diphospho-N-acetylmuramoyl--N-acetylglucosamine-L-ala-D-glu-meso-2-6-diaminopimeloyl-D-ala-D-ala + Peptidoglycan polymer (n-1 subunits) <=> Bactoprenyl diphosphate + Peptidoglycan polymer (n subunits) in the cytosol_0. Peptidoglycan subunit synthesis, encoded by Limosilactobacillus_mucosae_MAG_01__testmultiplegenomes.RAST.CDS.608 or Limosilactobacillus_mucosae_MAG_01__testmultiplegenomes.RAST.CDS.624.
- => DNA replication in the cytosol_0. DNA replication, encoded by Limosilactobacillus_mucosae_MAG_01__testmultiplegenomes.RAST.CDS.39 or (Limosilactobacillus_mucosae_MAG_01__testmultiplegenomes.RAST.CDS.469 and Limosilactobacillus_mucosae_MAG_01__testmultiplegenomes.RAST.CDS.417 and Limosilactobacillus_mucosae_MAG_01__testmultiplegenomes.RAST.CDS.129 and Limosilactobacillus_mucosae_MAG_01__testmultiplegenomes.RAST.CDS.528).
- ATP + L-Glutamate + 10-Formyltetrahydrofolate => ADP + Phosphate + H+ + 10-Formyl-THF-L-glutamate in the cytosol_0. 10-Formyltetrahydrofolate:L-glutamate ligase (ADP-forming) (EC 6.3.2.12, 6.3.2.17), encoded by (Limosilactobacillus_mucosae_MAG_01__testmultiplegenomes.RAST.CDS.616 or Limosilactobacillus_mucosae_MAG_01__testmultiplegenomes.RAST.CDS.226) and (Limosilactobacillus_mucosae_MAG_01__testmultiplegenomes.RAST.CDS.226 or Limosilactobacillus_mucosae_MAG_01__testmultiplegenomes.RAST.CDS.616).
- Glycerol-3-phosphate + CDP-1,2-diisopentadecanoylglycerol <=> CMP + Diisopentadecanoylphosphatidylglycerophosphate in the cytosol_0. isopentadecanoyl-CDPdiacylglycerol:sn-glycerol-3-phosphate 3-phosphatidyltransferase (EC 2.7.8.5), encoded by Limosilactobacillus_mucosae_MAG_01__testmultiplegenomes.RAST.CDS.215.
- H2O + LACT <=> D-Glucose + Galactose in the cytosol_0. Lactose galactohydrolase (EC 3.2.1.108, 3.2.1.23), encoded by Limosilactobacillus_mucosae_MAG_01__testmultiplegenomes.RAST.CDS.701 or Limosilactobacillus_mucosae_MAG_01__testmultiplegenomes.RAST.CDS.395.
- D-Glucose <=> D-Fructose in the cytosol_0. D glucose aldose ketose isomerase (EC 5.3.1.5), encoded by Limosilactobacillus_mucosae_MAG_01__testmultiplegenomes.RAST.CDS.338.
- ATP + D-Fructose => ADP + H+ + D-fructose-6-phosphate in the cytosol_0. ATP:D-fructose 6-phosphotransferase (EC 2.7.1.1, 2.7.1.4), encoded by Limosilactobacillus_mucosae_MAG_01__testmultiplegenomes.RAST.CDS.289.
- NADH + H+ + 6-methyl-trans-oct-2-enoyl-ACP => NAD + 6-methyl-octanoyl-ACP in the cytosol_0. 6-methyl-trans-oct-2-enoyl-ACP:NAD+ oxidoreductase (A-specific) (EC 1.3.1.0), encoded by Limosilactobacillus_mucosae_MAG_01__testmultiplegenomes.RAST.CDS.484.
- 5-methyl-3-hydroxy-hexanoyl-ACP <=> H2O + 5-methyl-trans-hex-2-enoyl-ACP in the cytosol_0. 5-methyl-3-hydroxy-hexanoyl-ACP hydro-lyase (EC 4.2.1.0), encoded by Limosilactobacillus_mucosae_MAG_01__testmultiplegenomes.RAST.CDS.488 or Limosilactobacillus_mucosae_MAG_01__testmultiplegenomes.RAST.CDS.496.
- NADH + H+ + 5-methyl-trans-hex-2-enoyl-ACP => NAD + 5-methyl-hexanoyl-ACP in the cytosol_0. 5-methyl-trans-hex-2-enoyl-ACP:NAD+ oxidoreductase (A-specific) (EC 1.3.1.0), encoded by Limosilactobacillus_mucosae_MAG_01__testmultiplegenomes.RAST.CDS.484.
- 7-methyl-3-hydroxy-octanoyl-ACP <=> H2O + 7-methyl-trans-oct-2-enoyl-ACP in the cytosol_0. 7-methyl-3-hydroxy-octanoyl-ACP hydro-lyase (EC 4.2.1.0), encoded by Limosilactobacillus_mucosae_MAG_01__testmultiplegenomes.RAST.CDS.488 or Limosilactobacillus_mucosae_MAG_01__testmultiplegenomes.RAST.CDS.496.
- NADH + H+ + 7-methyl-trans-oct-2-enoyl-ACP => NAD + 7-methyl-octanoyl-ACP in the cytosol_0. 7-methyl-trans-oct-2-enoyl-ACP:NAD+ oxidoreductase (A-specific) (EC 1.3.1.0), encoded by Limosilactobacillus_mucosae_MAG_01__testmultiplegenomes.RAST.CDS.484.
- NADH + H+ + 12-methyl-trans-tetra-dec-2-enoyl-ACP => NAD + 12-methyl-tetra-decanoyl-ACP in the cytosol_0. 12-methyl-trans-tetra-dec-2-enoyl-ACP:NAD+ oxidoreductase (A-specific) (EC 1.3.1.0), encoded by Limosilactobacillus_mucosae_MAG_01__testmultiplegenomes.RAST.CDS.484.
- H2O + ATP + Selenomethionine => Phosphate + PPi + H+ + Se-Adenosylselenomethionine in the cytosol_0. ATP L selenomethione S adenosyltransferase (EC 2.5.1.6), encoded by Limosilactobacillus_mucosae_MAG_01__testmultiplegenomes.RAST.CDS.71.
- NAD + TTP => NADP + H+ + dTDP in the cytosol_0. NAD kinase (dTTP) (EC 2.7.1.23), encoded by Limosilactobacillus_mucosae_MAG_01__testmultiplegenomes.RAST.CDS.598.
- Glycerol-3-phosphate + CDP-1,2-dianteisopentadecanoylglycerol <=> CMP + Dianteisopentadecanoylphosphatidylglycerophosphate in the cytosol_0. anteisopentadecanoyl-CDPdiacylglycerol:sn-glycerol-3-phosphate 3-phosphatidyltransferase (EC 2.7.8.5), encoded by Limosilactobacillus_mucosae_MAG_01__testmultiplegenomes.RAST.CDS.215.
- Glycerol-3-phosphate + CDP-1,2-dihexadecanoylglycerol <=> CMP + Phosphatidylglycerophosphate dihexadecanoyl in the cytosol_0. Phosphatidylglycerol synthase (n-C16:0) (EC 2.7.8.5), encoded by Limosilactobacillus_mucosae_MAG_01__testmultiplegenomes.RAST.CDS.215.
- NADH + H+ + 8-methyl-trans-dec-2-enoyl-ACP => NAD + 8-methyl-decanoyl-ACP in the cytosol_0. 8-methyl-trans-dec-2-enoyl-ACP:NAD+ oxidoreductase (A-specific) (EC 1.3.1.0), encoded by Limosilactobacillus_mucosae_MAG_01__testmultiplegenomes.RAST.CDS.484.
- NADH + H+ + 14-methyl-trans-pentadec-2-enoyl-ACP => NAD + 14-methyl-pentadecanoyl-ACP in the cytosol_0. 14-methyl-trans-pentadec-2-enoyl-ACP:NAD+ oxidoreductase (A-specific) (EC 1.3.1.0), encoded by Limosilactobacillus_mucosae_MAG_01__testmultiplegenomes.RAST.CDS.484.
- NADH + H+ + 13-methyl-trans-tetra-dec-2-enoyl-ACP => NAD + 13-methyl-tetra-decanoyl-ACP in the cytosol_0. 13-methyl-trans-tetra-dec-2-enoyl-ACP:NAD+ oxidoreductase (A-specific) (EC 1.3.1.0), encoded by Limosilactobacillus_mucosae_MAG_01__testmultiplegenomes.RAST.CDS.484.
- Glycerol-3-phosphate + CDP-1,2-dioctadec-11-enoylglycerol <=> CMP + Phosphatidylglycerophosphate dioctadec-11-enoyl in the cytosol_0. Phosphatidylglycerol synthase (n-C18:1) (EC 2.7.8.5), encoded by Limosilactobacillus_mucosae_MAG_01__testmultiplegenomes.RAST.CDS.215.
- ATP + NH3 + Undecaprenyl-diphospho-N-acetylmuramoyl-(N-acetylglucosamine)-L-alanyl-D-glutamyl-L-lysyl-D-alanyl-D-alanine => ADP + Phosphate + H+ + Undecaprenyl-diphospho-N-acetylmuramoyl-(N-acetylglucosamine)-L-alanyl-D-glutaminyl-L-lysyl-D-alanyl-D-alanine in the cytosol_0. Undecaprenyl-diphospho-N-acetylmuramoyl-(N-acetylglucosamine)- (EC 6.3.1.2), encoded by Limosilactobacillus_mucosae_MAG_01__testmultiplegenomes.RAST.CDS.646.
- NADH + H+ + 10-methyl-trans-undec-2-enoyl-ACP => NAD + 10-methyl-undecanoyl-ACP in the cytosol_0. 10-methyl-trans-undec-2-enoyl-ACP:NAD+ oxidoreductase (A-specific) (EC 1.3.1.0), encoded by Limosilactobacillus_mucosae_MAG_01__testmultiplegenomes.RAST.CDS.484.
- NADH + H+ + 6-methyl-trans-hept-2-enoyl-ACP => NAD + 6-methyl-heptanoyl-ACP in the cytosol_0. 6-methyl-trans-hept-2-enoyl-ACP:NAD+ oxidoreductase (A-specific) (EC 1.3.1.0), encoded by Limosilactobacillus_mucosae_MAG_01__testmultiplegenomes.RAST.CDS.484.
- 11-methyl-3-hydroxy-dodecanoyl-ACP <=> H2O + 11-methyl-trans-dodec-2-enoyl-ACP in the cytosol_0. 11-methyl-3-hydroxy-dodecanoyl-ACP hydro-lyase (EC 4.2.1.0), encoded by Limosilactobacillus_mucosae_MAG_01__testmultiplegenomes.RAST.CDS.496 or Limosilactobacillus_mucosae_MAG_01__testmultiplegenomes.RAST.CDS.488.
- NADH + H+ + 11-methyl-trans-dodec-2-enoyl-ACP => NAD + 11-methyl-dodecanoyl-ACP in the cytosol_0. 11-methyl-trans-dodec-2-enoyl-ACP:NAD+ oxidoreductase (A-specific) (EC 1.3.1.0), encoded by Limosilactobacillus_mucosae_MAG_01__testmultiplegenomes.RAST.CDS.484.
- H+ + dATP + GMP <=> GDP + dADP in the cytosol_0. guanylate kinase (GMP:dATP), encoded by Limosilactobacillus_mucosae_MAG_01__testmultiplegenomes.RAST.CDS.126.
- => RNA transcription in the cytosol_0. RNA transcription, encoded by Limosilactobacillus_mucosae_MAG_01__testmultiplegenomes.RAST.CDS.527 and Limosilactobacillus_mucosae_MAG_01__testmultiplegenomes.RAST.CDS.37.
- (R)-3-hydroxy-cis-dodec-5-enoyl-[acyl-carrier protein] <=> H2O + trans-3-cis-5-dodecenoyl-[acyl-carrier protein] in the cytosol_0. 3-hydroxyacyl-[acyl-carrier-protein] dehydratase (n-C12:1) (EC 4.2.1.61), encoded by Limosilactobacillus_mucosae_MAG_01__testmultiplegenomes.RAST.CDS.496 or Limosilactobacillus_mucosae_MAG_01__testmultiplegenomes.RAST.CDS.488.
- Glycerol-3-phosphate + CDP-1,2-diisohexadecanoylglycerol <=> CMP + Diisohexadecanoylphosphatidylglycerophosphate in the cytosol_0. isohexadecanoyl-CDPdiacylglycerol:sn-glycerol-3-phosphate 3-phosphatidyltransferase (EC 2.7.8.5), encoded by Limosilactobacillus_mucosae_MAG_01__testmultiplegenomes.RAST.CDS.215.
- H2O + two linked disacharide pentapeptide and tetrapeptide murein units (uncrosslinked, middle of chain) <=> D-Alanine + two linked disacharide tetrapeptide murein units (uncrosslinked, middle of chain) in the cytosol_0. murein D,D-carboxypeptidase (murein5p4p) (periplasm) (EC 3.4.16.4), encoded by Limosilactobacillus_mucosae_MAG_01__testmultiplegenomes.RAST.CDS.327 or Limosilactobacillus_mucosae_MAG_01__testmultiplegenomes.RAST.CDS.538 or Limosilactobacillus_mucosae_MAG_01__testmultiplegenomes.RAST.CDS.532.
- H2O + two disacharide linked murein units, pentapeptide crosslinked tetrapeptide (A2pm->D-ala) (middle of chain) <=> D-Alanine + two disacharide linked murein units, tetrapeptide corsslinked tetrapeptide (A2pm->D-ala) (middle of chain) in the cytosol_0. murein D,D-carboxypeptidase (murein5px4p) (periplasm) (EC 3.4.16.4), encoded by Limosilactobacillus_mucosae_MAG_01__testmultiplegenomes.RAST.CDS.532 or Limosilactobacillus_mucosae_MAG_01__testmultiplegenomes.RAST.CDS.327 or Limosilactobacillus_mucosae_MAG_01__testmultiplegenomes.RAST.CDS.538.
- 14-methyl-3-hydroxy-hexa-decanoyl-ACP <=> H2O + 14-methyl-trans-hexa-dec-2-enoyl-ACP in the cytosol_0. 14-methyl-3-hydroxy-hexa-decanoyl-ACP hydro-lyase (EC 4.2.1.0), encoded by Limosilactobacillus_mucosae_MAG_01__testmultiplegenomes.RAST.CDS.496 or Limosilactobacillus_mucosae_MAG_01__testmultiplegenomes.RAST.CDS.488.
- NADH + H+ + 14-methyl-trans-hexa-dec-2-enoyl-ACP => NAD + 14-methyl-hexa-decanoyl-ACP in the cytosol_0. 14-methyl-trans-hexa-dec-2-enoyl-ACP:NAD+ oxidoreductase (A-specific) (EC 1.3.1.0), encoded by Limosilactobacillus_mucosae_MAG_01__testmultiplegenomes.RAST.CDS.484.
- 15-methyl-3-hydroxy-hexa-decanoyl-ACP <=> H2O + 15-methyl-trans-hexa-dec-2-enoyl-ACP in the cytosol_0. 15-methyl-3-hydroxy-hexa-decanoyl-ACP hydro-lyase (EC 4.2.1.0), encoded by Limosilactobacillus_mucosae_MAG_01__testmultiplegenomes.RAST.CDS.496 or Limosilactobacillus_mucosae_MAG_01__testmultiplegenomes.RAST.CDS.488.
- NADH + H+ + 15-methyl-trans-hexa-dec-2-enoyl-ACP => NAD + 15-methyl-hexa-decanoyl-ACP in the cytosol_0. 15-methyl-trans-hexa-dec-2-enoyl-ACP:NAD+ oxidoreductase (A-specific) (EC 1.3.1.0), encoded by Limosilactobacillus_mucosae_MAG_01__testmultiplegenomes.RAST.CDS.484.
- 24 UDP-glucose + Myristoyllipoteichoic acid (n=24), linked, unsubstituted <=> 24 UDP + Myristoyllipoteichoic acid (n=24), linked, glucose substituted in the cytosol_0. myristoyl-lipoteichoic acid synthesis (n=24), linked, glucose substituted (EC 2.4.1.52), encoded by Limosilactobacillus_mucosae_MAG_01__testmultiplegenomes.RAST.CDS.273.
- => Protein biosynthesis in the cytosol_0. Protein biosynthesis, encoded by Limosilactobacillus_mucosae_MAG_01__testmultiplegenomes.RAST.CDS.622 and Limosilactobacillus_mucosae_MAG_01__testmultiplegenomes.RAST.CDS.301 and Limosilactobacillus_mucosae_MAG_01__testmultiplegenomes.RAST.CDS.233 and Limosilactobacillus_mucosae_MAG_01__testmultiplegenomes.RAST.CDS.446 and Limosilactobacillus_mucosae_MAG_01__testmultiplegenomes.RAST.CDS.521 and Limosilactobacillus_mucosae_MAG_01__testmultiplegenomes.RAST.CDS.602 and Limosilactobacillus_mucosae_MAG_01__testmultiplegenomes.RAST.CDS.467 and (Limosilactobacillus_mucosae_MAG_01__testmultiplegenomes.RAST.CDS.445 or Limosilactobacillus_mucosae_MAG_01__testmultiplegenomes.RAST.CDS.15) and Limosilactobacillus_mucosae_MAG_01__testmultiplegenomes.RAST.CDS.456 and Limosilactobacillus_mucosae_MAG_01__testmultiplegenomes.RAST.CDS.227 and (Limosilactobacillus_mucosae_MAG_01__testmultiplegenomes.RAST.CDS.641 or Limosilactobacillus_mucosae_MAG_01__testmultiplegenomes.RAST.CDS.149) and Limosilactobacillus_mucosae_MAG_01__testmultiplegenomes.RAST.CDS.466 and Limosilactobacillus_mucosae_MAG_01__testmultiplegenomes.RAST.CDS.568 and Limosilactobacillus_mucosae_MAG_01__testmultiplegenomes.RAST.CDS.418 and Limosilactobacillus_mucosae_MAG_01__testmultiplegenomes.RAST.CDS.419 and Limosilactobacillus_mucosae_MAG_01__testmultiplegenomes.RAST.CDS.411 and Limosilactobacillus_mucosae_MAG_01__testmultiplegenomes.RAST.CDS.68 and Limosilactobacillus_mucosae_MAG_01__testmultiplegenomes.RAST.CDS.655 and Limosilactobacillus_mucosae_MAG_01__testmultiplegenomes.RAST.CDS.603 and Limosilactobacillus_mucosae_MAG_01__testmultiplegenomes.RAST.CDS.569 and Limosilactobacillus_mucosae_MAG_01__testmultiplegenomes.RAST.CDS.130 and Limosilactobacillus_mucosae_MAG_01__testmultiplegenomes.RAST.CDS.104.
- ATP + Phosphate <=> ADP + PPi in the cytosol_0. polyphosphate kinase (EC 2.7.4.1), encoded by Limosilactobacillus_mucosae_MAG_01__testmultiplegenomes.RAST.CDS.202 or Limosilactobacillus_mucosae_MAG_01__testmultiplegenomes.RAST.CDS.502.
- H2O + N-Acetyl-D-glucosamine(anhydrous)N-Acetylmuramyl-tripeptide <=> L-alanine-D-glutamate-meso-2,6-diaminoheptanedioate + N-Acetyl-D-glucosamine(anhydrous)N-Acetylmuramic acid in the cytosol_0. N-Acetyl-D-glucosamine(anhydrous)N-Acetylmuramyl-tripeptide amidase, encoded by Limosilactobacillus_mucosae_MAG_01__testmultiplegenomes.RAST.CDS.570.
- H2O + 1,6-anhydrous-N-Acetylmuramyl-tripeptide <=> L-alanine-D-glutamate-meso-2,6-diaminoheptanedioate + 1,6-anhydrous-N-Acetylmuramate in the cytosol_0. anhydrous-N-Acetylmuramyl-tripeptide amidase, encoded by Limosilactobacillus_mucosae_MAG_01__testmultiplegenomes.RAST.CDS.570.
- H2O + 1,6-anhydrous-N-Acetylmuramyl-tetrapeptide <=> L-alanine-D-glutamate-meso-2,6-diaminoheptanedioate-D-alanine + 1,6-anhydrous-N-Acetylmuramate in the cytosol_0. anhydrous-N-Acetylmuramyl-tetrapeptide amidase, encoded by Limosilactobacillus_mucosae_MAG_01__testmultiplegenomes.RAST.CDS.570.
- ATP + 1-Deoxy-D-xylulose => ADP + H+ + 1-deoxy-D-xylulose5-phosphate in the cytosol_0. 1-Deoxy-D-xylulose kinase (EC 2.7.1.-), encoded by Limosilactobacillus_mucosae_MAG_01__testmultiplegenomes.RAST.CDS.339.
- H2O + 1,3-Bisphospho-D-glycerate => Phosphate + H+ + 3-Phosphoglycerate in the cytosol_0. 3-Phospho-D-glyceroyl phosphate phosphohydrolase (EC 3.6.1.7), encoded by Limosilactobacillus_mucosae_MAG_01__testmultiplegenomes.RAST.CDS.450.
- R-3-Hydroxyoctadecanoyl-acyl-carrierprotein- <=> H2O + trans-octadec-2-enoyl-[acyl-carrier protein] in the cytosol_0. 3-hydroxyacyl-[acyl-carrier-protein] dehydratase (n-C18:0) (EC 4.2.1.61), encoded by Limosilactobacillus_mucosae_MAG_01__testmultiplegenomes.RAST.CDS.496 or Limosilactobacillus_mucosae_MAG_01__testmultiplegenomes.RAST.CDS.488.
- NADH + H+ + trans-octadec-2-enoyl-[acyl-carrier protein] <=> NAD + Octadecanoyl-ACP in the cytosol_0. enoyl-[acyl-carrier-protein] reductase (NADH) (n-C18:0) (EC 1.3.1.9), encoded by Limosilactobacillus_mucosae_MAG_01__testmultiplegenomes.RAST.CDS.484.
- 10-methyl-3-hydroxy-dodecanoyl-ACP <=> H2O + 10-methyl-trans-dodec-2-enoyl-ACP in the cytosol_0. 10-methyl-3-hydroxy-dodecanoyl-ACP hydro-lyase (EC 4.2.1.0), encoded by Limosilactobacillus_mucosae_MAG_01__testmultiplegenomes.RAST.CDS.496 or Limosilactobacillus_mucosae_MAG_01__testmultiplegenomes.RAST.CDS.488.
- NADH + H+ + 10-methyl-trans-dodec-2-enoyl-ACP => NAD + 10-methyl-dodecanoyl-ACP in the cytosol_0. 10-methyl-trans-dodec-2-enoyl-ACP:NAD+ oxidoreductase (A-specific) (EC 1.3.1.0), encoded by Limosilactobacillus_mucosae_MAG_01__testmultiplegenomes.RAST.CDS.484.
- hexadecanoyl-acp + Malonyl-acyl-carrierprotein- => CO2 + ACP + 3-Oxooctodecanoyl-ACP in the cytosol_0. 3-Oxooctodecanoyl-ACP:malonyl-[acyl-carrier-protein] C-acyltransferase (decarboxylating) (EC 2.3.1.0), encoded by Limosilactobacillus_mucosae_MAG_01__testmultiplegenomes.RAST.CDS.490.
- NADPH + H+ + 3-Oxooctodecanoyl-ACP <=> NADP + 3-Hydroxyoctodecanoyl-ACP in the cytosol_0. 3-Hydroxyoctodecanoyl-ACP:NADP+ oxidoreductase (EC 1.1.1.0), encoded by Limosilactobacillus_mucosae_MAG_01__testmultiplegenomes.RAST.CDS.491.
- 3-Hydroxyoctodecanoyl-ACP <=> H2O + trans-Octodec-2-enoyl-ACP in the cytosol_0. trans-Octodec-2-enoyl-ACP hydro-lyase (EC 4.2.1.0), encoded by Limosilactobacillus_mucosae_MAG_01__testmultiplegenomes.RAST.CDS.496 or Limosilactobacillus_mucosae_MAG_01__testmultiplegenomes.RAST.CDS.488.
- H2O + 5-Hydroxyisourate => CO2 + H+ + (R)-Allantoin in the cytosol_0. rxn04132, encoded by unknown gene.
- Glycerol-3-phosphate + CDP-1,2-ditetradec-7-enoylglycerol <=> CMP + Phosphatidylglycerophosphate ditetradec-7-enoyl in the cytosol_0. Phosphatidylglycerol synthase (n-C14:1) (EC 2.7.8.5), encoded by Limosilactobacillus_mucosae_MAG_01__testmultiplegenomes.RAST.CDS.215.
- H2O + L-Methionine + trdox <=> trdrd + L-Methionine (R)-S-oxide in the cytosol_0. L methionine thioredoxin disulfide S oxidoreductase L methionine R S oxide forming (EC 1.8.4.14), encoded by Limosilactobacillus_mucosae_MAG_01__testmultiplegenomes.RAST.CDS.232.
- H2O + dIMP => Phosphate + Deoxyinosine in the cytosol_0. 5'-nucleotidase (dIMP) (EC 3.1.3.5), encoded by Limosilactobacillus_mucosae_MAG_01__testmultiplegenomes.RAST.CDS.156.
- 24 UDP-glucose + Isotetradecanoyllipoteichoic acid (n=24), linked, unsubstituted <=> 24 UDP + Isotetradecanoyllipoteichoic acid (n=24), linked, glucose substituted in the cytosol_0. isotetradecanoyl-lipoteichoic acid synthesis (n=24), linked, glucose substituted (EC 2.4.1.52), encoded by Limosilactobacillus_mucosae_MAG_01__testmultiplegenomes.RAST.CDS.273.
- NADH + H+ + 9-methyl-trans-dec-2-enoyl-ACP => NAD + 9-methyl-decanoyl-ACP in the cytosol_0. 9-methyl-trans-dec-2-enoyl-ACP:NAD+ oxidoreductase (A-specific) (EC 1.3.1.0), encoded by Limosilactobacillus_mucosae_MAG_01__testmultiplegenomes.RAST.CDS.484.
- NADH + H+ + 4-methyl-trans-pent-2-enoyl-ACP => NAD + 4-methyl-pentanoyl-ACP in the cytosol_0. 4-methyl-trans-pent-2-enoyl-ACP:NAD+ oxidoreductase (A-specific) (EC 1.3.1.0), encoded by Limosilactobacillus_mucosae_MAG_01__testmultiplegenomes.RAST.CDS.484.
- NADH + H+ + 12-methyl-trans-tridec-2-enoyl-ACP => NAD + 12-methyl-tridecanoyl-ACP in the cytosol_0. 12-methyl-trans-tridec-2-enoyl-ACP:NAD+ oxidoreductase (A-specific) (EC 1.3.1.0), encoded by Limosilactobacillus_mucosae_MAG_01__testmultiplegenomes.RAST.CDS.484.
- 4-methyl-3-hydroxy-hexanoyl-ACP <=> H2O + 4-methyl-trans-hex-2-enoyl-ACP in the cytosol_0. 4-methyl-3-hydroxy-hexanoyl-ACP hydro-lyase (EC 4.2.1.0), encoded by Limosilactobacillus_mucosae_MAG_01__testmultiplegenomes.RAST.CDS.496 or Limosilactobacillus_mucosae_MAG_01__testmultiplegenomes.RAST.CDS.488.
- NADH + H+ + 4-methyl-trans-hex-2-enoyl-ACP => NAD + 4-methyl-hexanoyl-ACP in the cytosol_0. 4-methyl-trans-hex-2-enoyl-ACP:NAD+ oxidoreductase (A-specific) (EC 1.3.1.0), encoded by Limosilactobacillus_mucosae_MAG_01__testmultiplegenomes.RAST.CDS.484.
- 24 UDP-glucose + Isohexadecanoyllipoteichoic acid (n=24), linked, unsubstituted <=> 24 UDP + Isohexadecanoyllipoteichoic acid (n=24), linked, glucose substituted in the cytosol_0. isohexadecanoyl-lipoteichoic acid synthesis (n=24), linked, glucose substituted (EC 2.4.1.52), encoded by Limosilactobacillus_mucosae_MAG_01__testmultiplegenomes.RAST.CDS.273.
- Succinate + H+ + Cystathionine <=> L-Cysteine + O-Succinyl-L-homoserine in the cytosol_0. O-Succinyl-L-homoserine succinate-lyase (adding cysteine) (EC 2.5.1.48), encoded by Limosilactobacillus_mucosae_MAG_01__testmultiplegenomes.RAST.CDS.60.
- Glycerol-3-phosphate + CDP-1,2-dianteisoheptadecanoylglycerol <=> CMP + Dianteisoheptadecanoylphosphatidylglycerophosphate in the cytosol_0. anteisoheptadecanoyl-CDPdiacylglycerol:sn-glycerol-3-phosphate 3-phosphatidyltransferase (EC 2.7.8.5), encoded by Limosilactobacillus_mucosae_MAG_01__testmultiplegenomes.RAST.CDS.215.
- Glycerol-3-phosphate + CDP-1,2-ditetradecanoylglycerol <=> CMP + Phosphatidylglycerophosphate ditetradecanoyl in the cytosol_0. Phosphatidylglycerol synthase (n-C14:0) (EC 2.7.8.5), encoded by Limosilactobacillus_mucosae_MAG_01__testmultiplegenomes.RAST.CDS.215.
- H2O + three disacharide linked murein units (tetrapeptide crosslinked tetrapeptide (A2pm->D-ala) & tetrapeptide corsslinked tetrapeptide (A2pm->D-ala)) (middle of chain) <=> three disacharide linked murein units (tetrapeptide crosslinked tetrapeptide (A2pm->D-ala), one uncrosslinked tetrapaptide) (middle of chain) in the cytosol_0. murein D,D-endopeptidase (murein4px4px4p) (periplasm), encoded by Limosilactobacillus_mucosae_MAG_01__testmultiplegenomes.RAST.CDS.327 or Limosilactobacillus_mucosae_MAG_01__testmultiplegenomes.RAST.CDS.538 or Limosilactobacillus_mucosae_MAG_01__testmultiplegenomes.RAST.CDS.532.
- Glycerol-3-phosphate + CDP-1,2-diisoheptadecanoylglycerol <=> CMP + Diisoheptadecanoylphosphatidylglycerophosphate in the cytosol_0. isoheptadecanoyl-CDPdiacylglycerol:sn-glycerol-3-phosphate 3-phosphatidyltransferase (EC 2.7.8.5), encoded by Limosilactobacillus_mucosae_MAG_01__testmultiplegenomes.RAST.CDS.215.
- 2 H+ + Glycerol-3-phosphate + Palmitoyl-ACP => ACP + 1-hexadecanoyl-sn-glycerol 3-phosphate in the cytosol_0. glycerol-3-phosphate acyltransferase (C16:0) (EC 2.3.1.15), encoded by Limosilactobacillus_mucosae_MAG_01__testmultiplegenomes.RAST.CDS.526 or Limosilactobacillus_mucosae_MAG_01__testmultiplegenomes.RAST.CDS.493.
- NADH + H+ + 8-methyl-trans-non-2-enoyl-ACP => NAD + 8-methyl-nonanoyl-ACP in the cytosol_0. 8-methyl-trans-non-2-enoyl-ACP:NAD+ oxidoreductase (A-specific) (EC 1.3.1.0), encoded by Limosilactobacillus_mucosae_MAG_01__testmultiplegenomes.RAST.CDS.484.
- ATP + NH3 + Undecaprenyl-diphospho-N-acetylmuramoyl--N-acetylglucosamine-L-ala-D-glu-meso-2-6-diaminopimeloyl-D-ala-D-ala => ADP + Phosphate + H+ + Undecaprenyl-diphospho-N-acetylmuramoyl-(N-acetylglucosamine)-L-alanyl-D-glutaminyl-meso-2,6-diaminopimeloyl-D-alanyl-D-alanine in the cytosol_0. Undecaprenyl-diphospho-N-acetylmuramoyl-(N-acetylglucosamine)- (EC 6.3.1.2), encoded by Limosilactobacillus_mucosae_MAG_01__testmultiplegenomes.RAST.CDS.646.
- H2O + 5-Hydroxyisourate => CO2 + H+ + Allantoin in the cytosol_0. rxn04133, encoded by unknown gene.
- (R)-3-hydroxy-cis-myristol-7-eoyl-[acyl-carrier protein] <=> H2O + trans-3-cis-7-myristoleoyl-[acyl-carrier protein] in the cytosol_0. 3-hydroxyacyl-[acyl-carrier-protein] dehydratase (n-C14:1) (EC 4.2.1.61), encoded by Limosilactobacillus_mucosae_MAG_01__testmultiplegenomes.RAST.CDS.488 or Limosilactobacillus_mucosae_MAG_01__testmultiplegenomes.RAST.CDS.496.
- H2O + Acetamide => NH3 + Acetate in the cytosol_0. Acetamide amidohydrolase (EC 3.5.1.4), encoded by Limosilactobacillus_mucosae_MAG_01__testmultiplegenomes.RAST.CDS.736.
- 24 UDP-glucose + Stearoyllipoteichoic acid (n=24), linked, unsubstituted <=> 24 UDP + Stearoyllipoteichoic acid (n=24), linked, glucose substituted in the cytosol_0. stearoyl-lipoteichoic acid synthesis (n=24), linked, glucose substituted (EC 2.4.1.52), encoded by Limosilactobacillus_mucosae_MAG_01__testmultiplegenomes.RAST.CDS.273.
- H2O + Cystathionine => NH3 + Pyruvate + Homocysteine in the cytosol_0. Cystathionine L-homocysteine-lyase (deaminating) (EC 4.4.1.8), encoded by Limosilactobacillus_mucosae_MAG_01__testmultiplegenomes.RAST.CDS.61.
- Glycerol-3-phosphate + CDP-1,2-diisotetradecanoylglycerol <=> CMP + Diisotetradecanoylphosphatidylglycerophosphate in the cytosol_0. isotetradecanoyl-CDPdiacylglycerol:sn-glycerol-3-phosphate 3-phosphatidyltransferase (EC 2.7.8.5), encoded by Limosilactobacillus_mucosae_MAG_01__testmultiplegenomes.RAST.CDS.215.
- Glycerol-3-phosphate + CDP-1,2-didodecanoylglycerol <=> CMP + Phosphatidylglycerophosphate didodecanoyl in the cytosol_0. Phosphatidylglycerol synthase (n-C12:0) (EC 2.7.8.5), encoded by Limosilactobacillus_mucosae_MAG_01__testmultiplegenomes.RAST.CDS.215.
- ATP + PPi + H+ <=> ADP + Triphosphate in the cytosol_0. polyphosphate kinase (EC 2.7.4.1), encoded by Limosilactobacillus_mucosae_MAG_01__testmultiplegenomes.RAST.CDS.502 or Limosilactobacillus_mucosae_MAG_01__testmultiplegenomes.RAST.CDS.202.
- Glycerol-3-phosphate + CDP-1,2-dihexadec-9-enoylglycerol <=> CMP + Phosphatidylglycerophosphate dihexadec-9-enoyl in the cytosol_0. Phosphatidylglycerol synthase (n-C16:1) (EC 2.7.8.5), encoded by Limosilactobacillus_mucosae_MAG_01__testmultiplegenomes.RAST.CDS.215.
- NH3 + Glyoxalate => H2O + Iminoglycine in the cytosol_0. RXN-13329, encoded by unknown gene.
- Enterobactin + fe3 => Fe-enterochlin in the extracellular_0. enterobactin Fe(III) binding (spontaneous), encoded by unknown gene.
- 1,2-Diacyl-sn-glycerol dioctadecanoyl + ATP => ADP + 1,2-dioctadecanoyl-sn-glycerol 3-phosphate in the cytosol_0. diacylglycerol kinase (n-C18:0) (EC 2.7.1.107), encoded by unknown gene.
- Phosphatidylglycerol dioctadecanoyl + 1,2-dioctadecanoyl-sn-glycerol 3-phosphate => cardiolipin tetraoctadecanoyl + H2O in the cytosol_0. cardiolipin hydrolase (periplasm, n-C18:0), encoded by unknown gene.
- cardiolipin tetraoctadecanoyl + Glycerol => 2 Phosphatidylglycerol dioctadecanoyl in the cytosol_0. cardiolipin synthase (periplasmic, n-C18:0), encoded by unknown gene.
- 2 Phosphatidylglycerol dioctadecanoyl => Glycerol + Stearoylcardiolipin (B. subtilis) in the cytosol_0. stearoyl-cardiolipin synthase, encoded by unknown gene.
- H+ + CMP + 1,2-dioctadecanoyl-sn-glycerol 3-phosphate => CDP-1,2-dioctadecanoylglycerol + H2O in the cytosol_0. CDP-Diacylglycerol pyrophostatase (n-C18:0) (EC 3.6.1.26), encoded by unknown gene.
- Glycerol-3-phosphate + CDP-1,2-dioctadecanoylglycerol <=> CMP + Phosphatidylglycerophosphate dioctadecanoyl in the cytosol_0. Phosphatidylglycerol synthase (n-C18:0) (EC 2.7.8.5), encoded by Limosilactobacillus_mucosae_MAG_01__testmultiplegenomes.RAST.CDS.215.
- L-Serine + CDP-1,2-dioctadecanoylglycerol => 2 H+ + CMP + phosphatidylserine dioctadecanoyl in the cytosol_0. Phosphatidylserine syntase (n-C18:0) (EC 2.7.8.8), encoded by unknown gene.
- 2 H+ + phosphatidylserine dioctadecanoyl => CO2 + phosphatidylethanolamine dioctadecanoyl in the cytosol_0. Phosphatidylserine decarboxylase (n-C18:0) (EC 4.1.1.65), encoded by unknown gene.
- Isopentenyldiphosphate + all-trans-Heptaprenyl diphosphate => PPi + H+ + Farnesylfarnesylgeraniol in the cytosol_0. rxn12008 (EC 2.5.1.-), encoded by unknown gene.
- S-Adenosyl-L-methionine + 2-Demethylmenaquinone 8 => Menaquinone 8 + S-Adenosyl-homocysteine + H+ in the cytosol_0. S-adenosylmethione:2-demethylmenaquinone methyltransferase, encoded by unknown gene.
- L-Lactate + Menaquinone 8 => Pyruvate + Menaquinol 8 in the cytosol_0. L-Lactate dehydrogenase (menaquinone) (EC 1.1.2.3), encoded by Limosilactobacillus_mucosae_MAG_01__testmultiplegenomes.RAST.CDS.159 or Limosilactobacillus_mucosae_MAG_01__testmultiplegenomes.RAST.CDS.504.
- Succinylbenzoyl-CoA => CoA + 1-4-Dihydroxy-2-naphthoate in the cytosol_0. O-Succinylbenzoyl-CoA 1,4-dihydroxy-2-naphthoate-lyase (EC 4.1.3.36), encoded by unknown gene.
- Isochorismate + 2-Oxoglutarate + H+ => SHCHC + CO2 + Pyruvate in the cytosol_0. menaquinone biosynthesis protein related (EC 2.5.1.64, 4.1.1.71, 4.1.3.-), encoded by unknown gene.
- 2 2-Octaprenylphenol + O2 => 2 2-Octaprenyl-6-hydroxyphenol in the cytosol_0. 2-octaprenylphenol hydroxylase, encoded by unknown gene.
- heptosyl-heptosyl-kdo2-lipidA + ATP => ADP + 4 H+ + phospho-heptosyl-heptosyl-kdo2-lipidA in the cytosol_0. LPS heptose kinase I (LPS core synthesis), encoded by unknown gene.
- ADP-L-glycero-D-manno-heptose + phospho-heptosyl-heptosyl-kdo2-lipidA => ADP + heptosyl-phospho-heptosyl-heptosyl-kdo2-lipidA in the cytosol_0. heptosyltransferase III (LPS core synthesis), encoded by unknown gene.
- heptosyl-phospho-heptosyl-heptosyl-kdo2-lipidA + ATP => ADP + H+ + phospho-heptosyl-phospho-heptosyl-heptosyl-kdo2-lipidA in the cytosol_0. LPS heptose kinase II (LPS core synthesis), encoded by unknown gene.
- phospho-heptosyl-phospho-heptosyl-heptosyl-kdo2-lipidA + CMP-KDO => CMP + kdo-phospho-heptosyl-phospho-heptosyl-heptosyl-kdo2-lipidA + H+ in the cytosol_0. 3-deoxy-D-manno-octulosonic acid transferase III (LPS core biosynthesis), encoded by unknown gene.
- dTDP-rhamnose + kdo-phospho-heptosyl-phospho-heptosyl-heptosyl-kdo2-lipidA + 4 H+ => inner core oligosaccharide lipid A + dTDP in the cytosol_0. rhamnosyltransferase I (LPS core biosynthesis), encoded by unknown gene.
- UDP-glucose + inner core oligosaccharide lipid A => glucosyl-inner core oligosaccharide lipid A + 4 H+ + UDP in the cytosol_0. glucosyltransferase I (LPS core synthesis), encoded by unknown gene.
- glucosyl-inner core oligosaccharide lipid A + UDP-glucose => UDP + galactosyl-glucosyl-inner core oligosaccharide lipid A in the cytosol_0. galactosyltransferase I (LPS core synthesis), encoded by unknown gene.
- UDP-glucose + galactosyl-glucosyl-inner core oligosaccharide lipid A => UDP + glucosyl-galactosyl-glucosyl-inner core oligosaccharide lipid A in the cytosol_0. glucosyltransferase II (LPS core synthesis), encoded by unknown gene.
- UDP-glucose + glucosyl-galactosyl-glucosyl-inner core oligosaccharide lipid A => UDP + glucosyl-glucosyl-galactosyl-glucosyl-inner core oligosaccharide lipid A in the cytosol_0. glucosyltransferase III (LPS core synthesis), encoded by unknown gene.
- glucosyl-glucosyl-galactosyl-glucosyl-inner core oligosaccharide lipid A + ADP-L-glycero-D-manno-heptose => ADP + core oligosaccharide lipid A in the cytosol_0. heptosyltransferase IV (LPS core synthesis), encoded by unknown gene.
- N-Acetyl-D-glucosamine1-phosphate + UMP + 2 H+ => H2O + UDP-N-acetylglucosamine in the cytosol_0. UDP-N-acetyl-D-glucosamine pyrophosphohydrolase (periplasm) (EC 3.6.1.45), encoded by unknown gene.
- H2O + Adenosine 3-5-bisphosphate => Phosphate + AMP in the cytosol_0. Adenosine 3 5 bisphosphate 3 phosphohydrolase (EC 3.1.3.7), encoded by unknown gene.
- ATP + H2CO3 + Holo-[carboxylase] => ADP + Phosphate + H+ + Carboxybiotin-carboxyl-carrier protein in the cytosol_0. biotin-carboxyl-carrier-protein:carbon-dioxide ligase (ADP-forming) (EC 6.3.4.14), encoded by Limosilactobacillus_mucosae_MAG_01__testmultiplegenomes.RAST.CDS.489 and Limosilactobacillus_mucosae_MAG_01__testmultiplegenomes.RAST.CDS.184 and Limosilactobacillus_mucosae_MAG_01__testmultiplegenomes.RAST.CDS.487.
- Acetyl-CoA + Carboxybiotin-carboxyl-carrier protein => Malonyl-CoA + Holo-[carboxylase] in the cytosol_0. Acetyl-CoA:carbon-dioxide ligase (ADP-forming) (EC 6.4.1.2), encoded by Limosilactobacillus_mucosae_MAG_01__testmultiplegenomes.RAST.CDS.485 and Limosilactobacillus_mucosae_MAG_01__testmultiplegenomes.RAST.CDS.486.

Genes: Limosilactobacillus_mucosae_MAG_01__testmultiplegenomes.RAST.CDS.504, Limosilactobacillus_mucosae_MAG_01__testmultiplegenomes.RAST.CDS.159, Limosilactobacillus_mucosae_MAG_01__testmultiplegenomes.RAST.CDS.577, Limosilactobacillus_mucosae_MAG_01__testmultiplegenomes.RAST.CDS.273, Limosilactobacillus_mucosae_MAG_01__testmultiplegenomes.RAST.CDS.484, Limosilactobacillus_mucosae_MAG_01__testmultiplegenomes.RAST.CDS.492, Limosilactobacillus_mucosae_MAG_01__testmultiplegenomes.RAST.CDS.39, Limosilactobacillus_mucosae_MAG_01__testmultiplegenomes.RAST.CDS.469, Limosilactobacillus_mucosae_MAG_01__testmultiplegenomes.RAST.CDS.417, Limosilactobacillus_mucosae_MAG_01__testmultiplegenomes.RAST.CDS.129, Limosilactobacillus_mucosae_MAG_01__testmultiplegenomes.RAST.CDS.528, Limosilactobacillus_mucosae_MAG_01__testmultiplegenomes.RAST.CDS.616, Limosilactobacillus_mucosae_MAG_01__testmultiplegenomes.RAST.CDS.226, Limosilactobacillus_mucosae_MAG_01__testmultiplegenomes.RAST.CDS.215, Limosilactobacillus_mucosae_MAG_01__testmultiplegenomes.RAST.CDS.701, Limosilactobacillus_mucosae_MAG_01__testmultiplegenomes.RAST.CDS.395, Limosilactobacillus_mucosae_MAG_01__testmultiplegenomes.RAST.CDS.200, Limosilactobacillus_mucosae_MAG_01__testmultiplegenomes.RAST.CDS.488, Limosilactobacillus_mucosae_MAG_01__testmultiplegenomes.RAST.CDS.496, Limosilactobacillus_mucosae_MAG_01__testmultiplegenomes.RAST.CDS.526, Limosilactobacillus_mucosae_MAG_01__testmultiplegenomes.RAST.CDS.493, Limosilactobacillus_mucosae_MAG_01__testmultiplegenomes.RAST.CDS.489, Limosilactobacillus_mucosae_MAG_01__testmultiplegenomes.RAST.CDS.184, Limosilactobacillus_mucosae_MAG_01__testmultiplegenomes.RAST.CDS.487, Limosilactobacillus_mucosae_MAG_01__testmultiplegenomes.RAST.CDS.71, Limosilactobacillus_mucosae_MAG_01__testmultiplegenomes.RAST.CDS.598, Limosilactobacillus_mucosae_MAG_01__testmultiplegenomes.RAST.CDS.491, Limosilactobacillus_mucosae_MAG_01__testmultiplegenomes.RAST.CDS.646, Limosilactobacillus_mucosae_MAG_01__testmultiplegenomes.RAST.CDS.485, Limosilactobacillus_mucosae_MAG_01__testmultiplegenomes.RAST.CDS.486, Limosilactobacillus_mucosae_MAG_01__testmultiplegenomes.RAST.CDS.126, Limosilactobacillus_mucosae_MAG_01__testmultiplegenomes.RAST.CDS.527, Limosilactobacillus_mucosae_MAG_01__testmultiplegenomes.RAST.CDS.37, Limosilactobacillus_mucosae_MAG_01__testmultiplegenomes.RAST.CDS.327, Limosilactobacillus_mucosae_MAG_01__testmultiplegenomes.RAST.CDS.538, Limosilactobacillus_mucosae_MAG_01__testmultiplegenomes.RAST.CDS.532, Limosilactobacillus_mucosae_MAG_01__testmultiplegenomes.RAST.CDS.622, Limosilactobacillus_mucosae_MAG_01__testmultiplegenomes.RAST.CDS.301, Limosilactobacillus_mucosae_MAG_01__testmultiplegenomes.RAST.CDS.233, Limosilactobacillus_mucosae_MAG_01__testmultiplegenomes.RAST.CDS.446, Limosilactobacillus_mucosae_MAG_01__testmultiplegenomes.RAST.CDS.521, Limosilactobacillus_mucosae_MAG_01__testmultiplegenomes.RAST.CDS.602, Limosilactobacillus_mucosae_MAG_01__testmultiplegenomes.RAST.CDS.467, Limosilactobacillus_mucosae_MAG_01__testmultiplegenomes.RAST.CDS.445, Limosilactobacillus_mucosae_MAG_01__testmultiplegenomes.RAST.CDS.15, Limosilactobacillus_mucosae_MAG_01__testmultiplegenomes.RAST.CDS.456, Limosilactobacillus_mucosae_MAG_01__testmultiplegenomes.RAST.CDS.227, Limosilactobacillus_mucosae_MAG_01__testmultiplegenomes.RAST.CDS.641, Limosilactobacillus_mucosae_MAG_01__testmultiplegenomes.RAST.CDS.149, Limosilactobacillus_mucosae_MAG_01__testmultiplegenomes.RAST.CDS.466, Limosilactobacillus_mucosae_MAG_01__testmultiplegenomes.RAST.CDS.568, Limosilactobacillus_mucosae_MAG_01__testmultiplegenomes.RAST.CDS.418, Limosilactobacillus_mucosae_MAG_01__testmultiplegenomes.RAST.CDS.419, Limosilactobacillus_mucosae_MAG_01__testmultiplegenomes.RAST.CDS.411, Limosilactobacillus_mucosae_MAG_01__testmultiplegenomes.RAST.CDS.68, Limosilactobacillus_mucosae_MAG_01__testmultiplegenomes.RAST.CDS.655, Limosilactobacillus_mucosae_MAG_01__testmultiplegenomes.RAST.CDS.603, Limosilactobacillus_mucosae_MAG_01__testmultiplegenomes.RAST.CDS.569, Limosilactobacillus_mucosae_MAG_01__testmultiplegenomes.RAST.CDS.130, Limosilactobacillus_mucosae_MAG_01__testmultiplegenomes.RAST.CDS.104, Limosilactobacillus_mucosae_MAG_01__testmultiplegenomes.RAST.CDS.202, Limosilactobacillus_mucosae_MAG_01__testmultiplegenomes.RAST.CDS.502, Limosilactobacillus_mucosae_MAG_01__testmultiplegenomes.RAST.CDS.570, Limosilactobacillus_mucosae_MAG_01__testmultiplegenomes.RAST.CDS.339, Limosilactobacillus_mucosae_MAG_01__testmultiplegenomes.RAST.CDS.450, Limosilactobacillus_mucosae_MAG_01__testmultiplegenomes.RAST.CDS.289, Limosilactobacillus_mucosae_MAG_01__testmultiplegenomes.RAST.CDS.490, Limosilactobacillus_mucosae_MAG_01__testmultiplegenomes.RAST.CDS.232, Limosilactobacillus_mucosae_MAG_01__testmultiplegenomes.RAST.CDS.156, Limosilactobacillus_mucosae_MAG_01__testmultiplegenomes.RAST.CDS.338, Limosilactobacillus_mucosae_MAG_01__testmultiplegenomes.RAST.CDS.60, Limosilactobacillus_mucosae_MAG_01__testmultiplegenomes.RAST.CDS.608, Limosilactobacillus_mucosae_MAG_01__testmultiplegenomes.RAST.CDS.624, Limosilactobacillus_mucosae_MAG_01__testmultiplegenomes.RAST.CDS.736, Limosilactobacillus_mucosae_MAG_01__testmultiplegenomes.RAST.CDS.61